Bacteria_sp_5 (MetabioinfomicsLab/Sanguineti_2025_code): map00450
Organism: an organism or community that the file does not name
17 reactions and 3 genes.

- H2O + L-Cystine <-> Pyruvate + NH3 + Thiocysteine in the cytosol. L-Cystine L-Cysteine-lyase (deaminating) (EC 4.4.1.8, 4.4.1.13), no gene assigned.
- Selenocysteine + O-Acetylhomoserine <-> H+ + Acetate + Selenocystathionine in the cytosol. O-Acetylhomoserine succinate-lyase (adding cysteine) (EC 2.5.1.48), encoded by mca_mca_bin_89263_contig_150162_1130_3.
- L-Cysteine + O-Acetyl-L-homoserine <-> H+ + Acetate + Cystathionine in the cytosol. O-Acetyl-L-homoserine succinate-lyase (adding cysteine) (EC 2.5.1.48), encoded by mca_mca_bin_89263_contig_150162_1130_3.
- H2O + Cystathionine -> Pyruvate + NH3 + Homocysteine in the cytosol. Cystathionine L-homocysteine-lyase (deaminating) (EC 4.4.1.8, 4.4.1.13), encoded by mca_mca_bin_89263_contig_150162_1145_3.
- H2S + O-Succinyl-L-homoserine <-> Homocysteine + Succinate in the cytosol. O4-succinyl-L-homoserine:hydrogen sulfide S-(3-amino-3-carboxypropyl)transferase (EC 2.5.1.48), encoded by mca_mca_bin_89263_contig_150162_1130_3.
- H+ + Cystathionine + Succinate <-> L-Cysteine + O-Succinyl-L-homoserine in the cytosol. O-Succinyl-L-homoserine succinate-lyase (adding cysteine) (EC 2.5.1.48), encoded by mca_mca_bin_89263_contig_150162_1130_3.
- H2O + L-Cysteine -> H+ + Pyruvate + NH3 + H2S in the cytosol. L-Cysteine hydrogen-sulfide-lyase (deaminating; pyruvate-forming) (EC 4.4.1.8, 4.4.1.13), no gene assigned.
- L-Cysteine + O-Succinyl-L-homoserine <-> H+ + Succinate + (2R)-2-azaniumyl-4-{[(2R)-2-azaniumyl-2-carboxylatoethyl]sulfanyl}butanoate in the cytosol. O-Succinyl-L-homoserine succinate-lyase (adding cysteine) (EC 2.5.1.48), encoded by mca_mca_bin_89263_contig_150162_1130_3.
- Selenocysteine + O-Succinylhomoserine <-> H+ + Succinate + Selenocystathionine in the cytosol. O4-succinyl-L-homoserine:L-selenocysteine Se-(3-amino-3-carboxypropyl)transferase (EC 2.5.1.48), encoded by mca_mca_bin_89263_contig_150162_1130_3.
- H2O + Selenocystathionine -> Pyruvate + NH3 + Selenohomocysteine in the cytosol. Selenocystathionine L-homocysteine-lyase (deaminating) (EC 4.4.1.8, 4.4.1.13), encoded by mca_mca_bin_89263_contig_150162_1145_3.
- Selenocysteine + O-Phosphorylhomoserine <-> Phosphate + H+ + Selenocystathionine in the cytosol. O-phosphorylhomoserine:selenocysteine Se-(3-amino-3-carboxypropyl)transferase (EC 2.5.1.48), encoded by mca_mca_bin_89263_contig_150162_1130_3.
- H2O + (2R)-2-azaniumyl-4-{[(2R)-2-azaniumyl-2-carboxylatoethyl]sulfanyl}butanoate -> Pyruvate + NH3 + Homocysteine in the cytosol. L-cystathionine L-homocysteine-lyase (deaminating; pyruvate-forming) (EC 4.4.1.8, 4.4.1.13), encoded by mca_mca_bin_89263_contig_150162_1145_3.
- O-Succinyl-L-homoserine + MTTL -> H+ + L-Methionine + Succinate in the cytosol. O-succinylhomoserine lyase (methanethiol) (EC 2.5.1.48), encoded by mca_mca_bin_89263_contig_150162_1130_3.
- ATP + L-Methionine + tRNA(Met) <-> PPi + H+ + AMP + L-Methionyl-tRNA in the cytosol. L-Methionine:tRNAMet ligase (AMP-forming) (EC 6.1.1.10), encoded by mca_mca_bin_89263_contig_134525_1413_7.
- H2O + H+ + S-Aryl-L-cysteine -> Pyruvate + NH3 + RSH in the cytosol. RS-CH2-CH(NH3+)COO- thiol-lyase (deaminating) (EC 4.4.1.8, 4.4.1.13), encoded by mca_mca_bin_89263_contig_150162_1145_3.
- H2O + 2-Aminobut-2-enoate -> NH3 + 2-Oxobutyrate in the cytosol. 2-Aminobut-2-enoate aminohydrolase (spontaneous) (EC 4.4.1.2), encoded by mca_mca_bin_89263_contig_150162_1130_3.
- Selenocysteine + O-Phospho-L-homoserine -> Phosphate + Selenocystathionine in the cytosol. O-phosphorylhomoserine:selenocysteine Se-(3-amino-3-carboxypropyl)transferase (EC 2.5.1.48), encoded by mca_mca_bin_89263_contig_150162_1130_3.